AGORA 1.03 Actinobacillus pleuropneumoniae L20: Pyrimidine catabolism
Organism: Actinobacillus pleuropneumoniae L20
13 reactions and 9 genes.

1. Cytosine Deaminase, EC 3.5.4.1
   cytosine + Water + proton → Ammonium + uracil  (cytosol)
   Genes: g.1403.peg.557

2. Pyrimidine-Nucleoside Phosphorylase (Uracil), EC 2.4.2.2, 2.4.2.3
   hydrogenphosphate + Uridine ⇌ alpha-D-Ribose 1-phosphate + uracil  (cytosol)
   Genes: g.1403.peg.1471

3. dCTP aminohydrolase (dUMP-forming)
   dCTP + 2 Water → dUMP + Ammonium + Diphosphate  (cytosol)
   Genes: g.1403.peg.372

4. 5-Nucleotidase (dUMP), EC 3.1.3.5, 3.1.3.89
   dUMP + Water → Deoxyuridine + hydrogenphosphate  (cytosol)
   Genes: ((g.1403.peg.640 or g.1403.peg.1214)) or ((g.1403.peg.1638))

5. DUTP Diphosphatase, EC 3.6.1.-, 3.6.1.23, 3.6.1.9
   dUTP + Water → dUMP + proton + Diphosphate  (cytosol)
   Genes: g.1403.peg.1218

6. 5-Methylcytosine aminohydrolase
   5-Methylcytosine + Water + proton → Ammonium + Thymine  (cytosol)
   Genes: g.1403.peg.557

7. 5-Nucleotidase (dCMP), EC 3.1.3.5, 3.1.3.89
   dCMP + Water → Deoxycytidine + hydrogenphosphate  (cytosol)
   Genes: g.1403.peg.1214 or g.1403.peg.640

8. Deoxycytidine Deaminase, EC 3.5.4.5
   Deoxycytidine + Water + proton → Deoxyuridine + Ammonium  (cytosol)
   Genes: ((g.1403.peg.372)) or ((g.1403.peg.2003))

9. 5-Nucleotidase (CMP), EC 3.1.3.5, 3.1.3.91
   CMP + Water → Cytidine + hydrogenphosphate  (cytosol)
   Genes: g.1403.peg.640 or g.1403.peg.1214

10. Cytidine Deaminase, EC 3.5.4.5
   Cytidine + Water + proton → Ammonium + Uridine  (cytosol)
   Genes: ((g.1403.peg.372)) or ((g.1403.peg.2003))

11. 5-Nucleotidase (dTMP), EC 3.1.3.35, 3.1.3.5, 3.1.3.89
   dTMP + Water → hydrogenphosphate + Thymidine  (cytosol)
   Genes: g.1403.peg.640 or g.1403.peg.1214

12. P1,P4-Bis(5-nucleosyl)-tetraphosphate nucleotidohydrolase
   Water + P1,P4-Bis(5-uridyl) tetraphosphate; UppppU ⇌ 2 proton + UMP + UTP  (cytosol)
   Genes: g.1403.peg.458

13. 5-Nucleotidase (UMP), EC 3.1.3.5
   Water + UMP → hydrogenphosphate + Uridine  (cytosol)
   Genes: g.1403.peg.1214 or g.1403.peg.640